Lysine degradation in Limosilactobacillus reuteri
Subsystem of Lactobacillus reuteri strain M27U15 (Tjmoutinho/Lactobacillus), a genome-scale metabolic model of Limosilactobacillus reuteri. It holds 3 reactions and 2 genes.
The model file names no subsystems; reactions are grouped by the subsystem or pathway that their identifiers have in BiGG, VMH, KEGG or MetaCyc, so a group may be only a fragment of its pathway.

1. 6-Amino-2-oxohexanoate cyclation (rxn02916_c)
   2-Oxo-6-aminocaproate → H2O + H+ + delta1-Piperideine-2-carboxylate  (cytosol)

2. D-2,6-Diaminohexanoic acid 5,6-aminomutase (rxn02045_c), EC 5.4.3.4
   D-Lysine ⇌ 2,5-Diaminohexanoate  (cytosol)
   Genes: 1598_._308_._peg_._6

3. N2-(D-1-carboxylethyl)-L-lysine:NADP+ oxidoreductase (L-lysine-forming) (rxn00314_c), EC 1.5.1.16
   H2O + NADP + Lysopine ⇌ NADPH + Pyruvate + L-Lysine + H+  (cytosol)
   Genes: 1598_._308_._peg_._397